Cardiolipin Biosynthesis CL(14:1(11Z)/15:1(11Z)/15:1(11Z)/18:1(11Z)) (SMP0008939, PW009797)

Organism: Saccharomyces cerevisiae
Category: Metabolite Pathway / Metabolic

Summary
The biosynthesis of cardiolipin (CL) begins in the endoplasmic reticulum. Glycerone phosphate interacts with an NADPH resulting in the release of NADP and glycerol 3-phosphate. Glycerol 3-phosphate reacts with glycerol-3-phosphate O-acyltransferase resulting in the release of 1-acyl-sn-glycerol 3-phosphate (lysophosphatidic acid or LysoPA). The resulting compound reacts with an acyl-CoA via lysophosphatidate acyltransferase, resulting in the release of a phosphatidic acid (PA or 1,2-diacyl-sn-glycerol 3-phosphate). Phosphatidic acid is transported to the mitochondrial outer membrane. Once in, it gets transported into the mitochondrial inner membrane. The phosphatidic acid reacts with cytidine triphosphate through a phosphatidate cytidyltransferase resulting in the release of a CDP-diacylglycerol (CDP-DG). The resulting compound reacts with a glycerol 3-phosphate through a CDP-diacylglycerol-glycerol-3-phosphate 3-phosphatidyltransferase resulting in the release of cytidine monophosphate and phosphatidylglycerophosphate (PGP). PGP reacts with phosphatidylglycerophosphatase GEP4 resulting in the release of phosphatidylglycerol (PG). PG reacts with a CDP-DG through a cardiolipin synthase resulting in the release of CL and cytidine monophosphate. Cardiolipin remodelling begins with the removal of an acyl chain to form 1-monolysocardiolipin (1-MLCL) via the lipase Cld1p. This is followed by the enzyme Taz1p transferring an acyl chain from a phospholipid (e.g. phosphatidylcholine) to reform cardiolipin.

Reactions
1. Hydrogen Ion + Glycerone phosphate + NADPH => NADP + Glycerol 3-phosphate
2. (2E)-Hexadecenoyl-CoA + Glycerol 3-phosphate => Coenzyme A + 1-palmitoylglycerol 3-phosphate; catalysed by Glycerol-3-phosphate O-acyltransferase (GPT2, SCT1)
3. Palmityl-CoA + 1-palmitoylglycerol 3-phosphate => Coenzyme A + PA(14:1(11Z)/15:1(11Z)); catalysed by oleoyl-CoA: lysophosphatidate acyltransferase (LOA1, ALE1, TGL4, SLC1, TGL5)
4. Transport: PA(14:1(11Z)/15:1(11Z)) [Mitochondrial Outer Membrane] => PA(14:1(11Z)/15:1(11Z)) [Inner Membrane]; transporter: Ups1/Mdm35p heterodimer (UPS1, MDM35)
5. Transport: PA(14:1(11Z)/15:1(11Z)) [Endoplasmic Reticulum] => PA(14:1(11Z)/15:1(11Z)) [Mitochondrial Outer Membrane]; transporter: ERMES COMPLEX (MMM1, MDM12, MDM10, MDM34)
6. PA(14:1(11Z)/15:1(11Z)) + Cytidine triphosphate + Hydrogen Ion => CDP-DG(14:1(11Z)/15:1(11Z)) + Pyrophosphate; catalysed by Phosphatidate cytidylyltransferase (CDS1, TAM41); EC 2.7.7.41
7. CDP-DG(14:1(11Z)/15:1(11Z)) + Glycerol 3-phosphate => Cytidine monophosphate + PGP(16:0/16:0) + Hydrogen Ion; catalysed by CDP-diacylglycerol--glycerol-3-phosphate 3-phosphatidyltransferase (PGS1); EC 2.7.8.5
8. Water + PGP(16:0/16:0) => PG(16:0/16:0) + Phosphate; catalysed by Phosphatidylglycerophosphatase GEP4, mitochondrial (GEP4); EC 3.1.3.27
9. PG(16:0/16:0) + CDP-DG(15:1(11Z)/18:1(11Z)) => Cytidine monophosphate + CL(14:1(11Z)/15:1(11Z)/15:1(11Z)/18:1(11Z)) + Hydrogen Ion; catalysed by Cardiolipin synthase (CMP-forming) (CRD1); EC 2.7.8.41
10. CL(14:1(11Z)/15:1(11Z)/15:1(11Z)/18:1(11Z)) => CL(14:1(11Z)/15:1(11Z)/15:1(11Z)/18:1(11Z)) (the change is not specified)
11. CL(14:1(11Z)/15:1(11Z)/15:1(11Z)/18:1(11Z)) => 1-MLCL(0:0/16:0/16:0/16:0); catalysed by lipase Cldp1 (CENPK1137D_3078)
12. 1-MLCL(0:0/16:0/16:0/16:0) => 2-MLCL(16:0/16:0/16:0/0:0)
13. 2-MLCL(16:0/16:0/16:0/0:0) => 2-MLCL(16:0/16:0/16:0/0:0) (the change is not specified)
14. 2-MLCL(16:0/16:0/16:0/0:0) => CL(14:1(11Z)/15:1(11Z)/15:1(11Z)/18:1(11Z)); catalysed by transacylase Taz1p (CENPK1137D_1833)

Proteins
Glycerol-3-phosphate O-acyltransferase 2 (GPT2, P36148); Glycerol-3-phosphate O-acyltransferase 1 (SCT1, P32784); acyl-CoA:lyso-phospholipid acyltransferase (ALE1, Q08548); Probable 1-acyl-sn-glycerol-3-phosphate acyltransferase (SLC1, P33333); Lipase 4 (TGL4, P36165); Lysophosphatidic acid:oleoyl-CoA acyltransferase 1 (LOA1, Q06508); Lipase 5 (TGL5, Q12043); CDP-diacylglycerol--glycerol-3-phosphate 3-phosphatidyltransferase (PGS1, P25578); Phosphatidate cytidylyltransferase, mitochondrial (TAM41, P53230); Phosphatidylglycerophosphatase GEP4, mitochondrial (GEP4, P38812); Protein UPS1, mitochondrial (UPS1, Q05776); Mitochondrial distribution and morphology protein 34 (MDM34, P53083); Phosphatidate cytidylyltransferase (CDS1, P38221); Mitochondrial distribution and morphology protein 35 (MDM35, O60200); Maintenance of mitochondrial morphology protein 1 (MMM1, P41800); Mitochondrial distribution and morphology protein 10 (MDM10, P18409); Mitochondrial distribution and morphology protein 12 (MDM12, Q92328); Cardiolipin synthase (CMP-forming) (CRD1, Q07560); lipase Cldp1 (CENPK1137D_3078, N1P9W4); transacylase Taz1p (CENPK1137D_1833, N1NWI7)

Metabolites
(2E)-Hexadecenoyl-CoA; 1-MLCL(0:0/16:0/16:0/16:0); 1-palmitoylglycerol 3-phosphate; 2-MLCL(16:0/16:0/16:0/0:0); CDP-DG(14:1(11Z)/15:1(11Z)); CDP-DG(15:1(11Z)/18:1(11Z)); CL(14:1(11Z)/15:1(11Z)/15:1(11Z)/18:1(11Z)); Coenzyme A; Cytidine monophosphate; Cytidine triphosphate; Glycerol 3-phosphate; Glycerone phosphate; Hydrogen Ion; NADP; NADPH; PA(14:1(11Z)/15:1(11Z)); PG(16:0/16:0); PGP(16:0/16:0); Palmityl-CoA; Phosphate; Pyrophosphate; Water

References
PMID 8196651, PMID 7961476, PMID 15210723, PMID 7476212, PMID 8789261, PMID 9169874, PMID 11544256, PMID 8196765, PMID 24374639, PMID 7608137, PMID 1332308, PMID 8972579, PMID 82031